Fatty Acid Degradation in Clostridium sp. CAG:221 (metagenomic species pangenome msp_0697)
Subsystem of Gut microbiome atlas model msp_0697, a genome-scale metabolic model of Clostridium sp. CAG:221 (metagenomic species pangenome msp_0697). It holds 4 reactions.
The model file names no subsystems; reactions are grouped by the subsystem or pathway that their identifiers have in BiGG, VMH, KEGG or MetaCyc, so a group may be only a fragment of its pathway.

reaction | equation | compartment | EC | gene rule | PMID
rxn00178: Acetyl-CoA:acetyl-CoA C-acetyltransferase | CoA + Acetoacetyl-CoA -> 2 Acetyl-CoA | cytosol | 2.3.1.16, 2.3.1.9 | - | -
rxn02167: (S)-3-Hydroxybutanoyl-CoA hydro-lyase | (S)-3-Hydroxybutyryl-CoA <-> H2O + Crotonyl-CoA | cytosol | 4.2.1.17 | - | -
rxn05871: primary_alcohol:NAD+ oxidoreductase | NADH + H+ + RCHO -> NAD + 1-Alcohol | cytosol | 1.1.1.1, 1.1.1.71 | - | -
rxn06071: Rubredoxin:NAD+ oxidoreductase | NAD + Reduced rubredoxin <-> NADH + H+ + Oxidized rubredoxin | cytosol | 1.18.1.1, 1.18.1.4 | - | -